Clostridium_bartlettii (ChildrenGutMicrobialGEMs): Reactions with no subsystem (part 3 of 3)
Organism: Intestinibacter bartlettii
479 reactions.

- ATP [cyrosol] + H2O [cyrosol] + hexanesulfonate [extracellular] => H+ [cyrosol] + ADP [cyrosol] + Phosphate [cyrosol] + hexanesulfonate [cyrosol]. hexanesulfonate transport via ABC system, no gene assigned.
- H+ + Malonyl-acyl-carrierprotein- + 8-methyl-nonanoyl-ACP => CO2 + ACP + 10-methyl-3-oxo-undecanoyl-ACP in the cyrosol. 8-methyl-nonanoyl-ACP:malonyl-[acyl-carrier-protein] C-acyltransferase (decarboxylating) (EC 2.3.1.0), no gene assigned.
- H+ + NADPH + 10-methyl-3-oxo-undecanoyl-ACP <=> NADP + 10-methyl-3-hydroxy-undecanoyl-ACP in the cyrosol. 10-methyl-3-oxo-undecanoyl-ACP:NADP+ oxidoreductase (EC 1.1.1.0), no gene assigned.
- H+ [extracellular] + Deoxyinosine [extracellular] <=> H+ [cyrosol] + Deoxyinosine [cyrosol]. deoxyinosine transport in via proton symport, no gene assigned.
- H+ [extracellular] + Deoxyadenosine [extracellular] <=> H+ [cyrosol] + Deoxyadenosine [cyrosol]. DADNt2, no gene assigned.
- ALCTT <=> 2-Oxo-3-hydroxyisovalerate in the cyrosol. 2-Acetolactate methylmutase (EC 1.1.1.86), no gene assigned.
- ATP [cyrosol] + H2O [cyrosol] + Ala-His [extracellular] => H+ [cyrosol] + ADP [cyrosol] + Phosphate [cyrosol] + Ala-His [cyrosol]. Dipeptide transport via ABC system (ala-his) (EC 3.6.3.23), no gene assigned.
- ATP [cyrosol] + H2O [cyrosol] + Gly-Leu [extracellular] => ADP [cyrosol] + Phosphate [cyrosol] + Gly-Leu [cyrosol]. Gly-Leu ABC transporters (EC 3.A.1.5.-), no gene assigned.
- Na+ [extracellular] + L-Proline [extracellular] <=> Na+ [cyrosol] + L-Proline [cyrosol]. Na+:proline symport, no gene assigned.
- ATP [cyrosol] + H2O [cyrosol] + ala-L-asp-L [extracellular] => H+ [cyrosol] + ADP [cyrosol] + Phosphate [cyrosol] + ala-L-asp-L [cyrosol]. Dipeptide transport via ABC system (ala-asp) (EC 3.6.3.23), no gene assigned.
- H+ [extracellular] + chromate [cyrosol] <=> H+ [cyrosol] + chromate [extracellular]. chromate transport out via proton antiport (EC 2.A.51.-.-), no gene assigned.
- NAD + Dihydrolipoamide <=> H+ + NADH + Lipoamide in the cyrosol. Dihydrolipoamide:NAD+ oxidoreductase (EC 1.8.1.4), no gene assigned.
- trdrd + H2O2 => 2 H2O + trdox in the cyrosol. hydrogen peroxide reductase (thioredoxin) (EC 1.11.1.-), no gene assigned.
- ATP [cyrosol] + H2O [cyrosol] + Taurine [extracellular] => H+ [cyrosol] + ADP [cyrosol] + Phosphate [cyrosol] + Taurine [cyrosol]. Taurine-ABC transport (EC 3.6.3.36), no gene assigned.
- ATP [cyrosol] + H2O [cyrosol] + Ala-Gln [extracellular] => H+ [cyrosol] + ADP [cyrosol] + Phosphate [cyrosol] + Ala-Gln [cyrosol]. Dipeptide transport via ABC system (ala-gln) (EC 3.6.3.23), no gene assigned.
- H+ [extracellular] + L-Valine [extracellular] <=> H+ [cyrosol] + L-Valine [cyrosol]. L-valine transport in via proton symport, no gene assigned.
- 3 Na+ [extracellular] + Phosphate [extracellular] <=> Phosphate [cyrosol] + 3 Na+ [cyrosol]. PIt8 (EC 2.A.58.-.-), no gene assigned.
- ATP [cyrosol] + H2O [cyrosol] + D-Glucose [extracellular] => H+ [cyrosol] + ADP [cyrosol] + Phosphate [cyrosol] + D-Glucose [cyrosol]. D-Glucose-ABC transport (EC 7.5.2.-), no gene assigned.
- NH3 [extracellular] <=> NH3 [cyrosol]. Ammonia transport via diffusion, no gene assigned.
- ATP [cyrosol] + H2O [cyrosol] + L-Arabinose [extracellular] => H+ [cyrosol] + ADP [cyrosol] + Phosphate [cyrosol] + L-Arabinose [cyrosol]. L-Arabinose-ABC transport, no gene assigned.
- H2O + ADPribose => ribose-5-phosphate + AMP in the cyrosol. ADPribose ribophosphohydrolase (EC 3.6.1.-), no gene assigned.
- H+ [extracellular] + HYXN [extracellular] <=> H+ [cyrosol] + HYXN [cyrosol]. Hypoxanthine ion-coupled transport, no gene assigned.
- ADP [cyrosol] + Phosphate [cyrosol] + 4 H+ [extracellular] <=> 3 H+ [cyrosol] + ATP [cyrosol] + H2O [cyrosol]. ATP synthase (four protons for one ATP) (EC 3.6.3.14), no gene assigned.
- H+ [extracellular] + ARSENOBETAINE [extracellular] <=> H+ [cyrosol] + ARSENOBETAINE [cyrosol]. arsenobetaine transport in via proton symport, no gene assigned.
- ATP + Sedoheptulose7-phosphate <=> ADP + Sedoheptulose 1,7-bisphosphate in the cyrosol. ATP:Sedoheptulose 7-phosphate 1-phosphotransferase (EC 2.7.1.11), no gene assigned.
- NADPH + 2 O2 + 2 NO <=> H+ + NADP + 2 Nitrate in the cyrosol. nitric oxide, NADPH2:oxygen oxidoreductase (EC 1.14.12.17), no gene assigned.
- 2 H+ [cyrosol] + Nitrate [cyrosol] + Menaquinol 8 [cyrosol] <=> H2O [cyrosol] + 2 H+ [extracellular] + Nitrite [cyrosol] + Menaquinone 8 [cyrosol]. Nitrate reductase (Menaquinol-8), no gene assigned.
- 5 H+ + 3 NADH + Nitrite => 2 H2O + 3 NAD + NH3 in the cyrosol. ammonium-hydroxide:NADP+ oxidoreductase (EC 1.6.6.-), no gene assigned.
- 5 H+ + 3 NADPH + Nitrite => 2 H2O + 3 NADP + NH3 in the cyrosol. ammonium-hydroxide:NAD(P)+ oxidoreductase (EC 1.7.1.4), no gene assigned.
- H+ [extracellular] + Nitrite [extracellular] <=> H+ [cyrosol] + Nitrite [cyrosol]. nitrite transport in via proton symport, no gene assigned.
- H+ + NADH + Menaquinone 8 => NAD + Menaquinol 8 in the cyrosol. NADH dehydrogenase (menaquinone-8 & 0 protons) (EC 1.6.5.3), no gene assigned.
- Menaquinone 8 + L-Lactate => Pyruvate + Menaquinol 8 in the cyrosol. L-Lactate dehydrogenase (menaquinone) (EC 1.1.2.3), no gene assigned.
- Glycolate + Menaquinone 8 => Glyoxalate + Menaquinol 8 in the cyrosol. Glycolate oxidase, no gene assigned.
- H2O + Glyoxalate + NAD <=> 2 H+ + Oxalate + NADH in the cyrosol. aldehyde dehydrogenase (glyoxylate, NAD), no gene assigned.
- Glycolate + Ubiquinone-8 <=> Glyoxalate + Ubiquinol-8 in the cyrosol. Glycolate oxidase, no gene assigned.
- Menaquinone 8 + S-Dihydroorotate => Menaquinol 8 + Orotate in the cyrosol. dihydroorotic acid (menaquinone-8) (EC 1.3.3.1), no gene assigned.
- NADH + 2 O2 + 2 NO <=> H+ + NAD + 2 Nitrate in the cyrosol. nitric oxide, NAD(P)H2:oxygen oxidoreductase (EC 1.14.12.17), no gene assigned.
- ATP [cyrosol] + H2O [cyrosol] + Fe(III)dicitrate [extracellular] => H+ [cyrosol] + ADP [cyrosol] + Phosphate [cyrosol] + Fe(III)dicitrate [cyrosol]. Fe(III)dicitrate-ABC transport (EC 3.6.3.34, 7.2.2.r), no gene assigned.
- Na+ [extracellular] + PAN [extracellular] <=> Na+ [cyrosol] + PAN [cyrosol]. Pantothenate sodium symporter, no gene assigned.
- ATP [cyrosol] + H2O [cyrosol] + Fe2+ [extracellular] => H+ [cyrosol] + ADP [cyrosol] + Phosphate [cyrosol] + Fe2+ [cyrosol]. iron (II) transport via ABC system, no gene assigned.
- H+ + Malonyl-acyl-carrierprotein- + 4-methyl-pentanoyl-ACP => CO2 + ACP + 6-methyl-3-oxo-heptanoyl-ACP in the cyrosol. 4-methyl-pentanoyl-ACP:malonyl-[acyl-carrier-protein] C-acyltransferase (decarboxylating) (EC 2.3.1.0), no gene assigned.
- H+ + NADPH + 6-methyl-3-oxo-heptanoyl-ACP <=> NADP + 6-methyl-3-hydroxy-heptanoyl-ACP in the cyrosol. 6-methyl-3-oxo-heptanoyl-ACP:NADP+ oxidoreductase (EC 1.1.1.0), no gene assigned.
- H+ [extracellular] + Cytidine [extracellular] <=> H+ [cyrosol] + Cytidine [cyrosol]. Cytidine ion-coupled transport, no gene assigned.
- H+ [extracellular] + Deoxyguanosine [extracellular] <=> H+ [cyrosol] + Deoxyguanosine [cyrosol]. deoxyguanosine transport in via proton symport, no gene assigned.
- ATP [cyrosol] + H2O [cyrosol] + Isethionate [extracellular] => H+ [cyrosol] + ADP [cyrosol] + Phosphate [cyrosol] + Isethionate [cyrosol]. Isethionate transport via ABC system, no gene assigned.
- Cl- [extracellular] <=> Cl- [cyrosol]. chlorideion transport out via diffusion, encoded by unknown gene.
- ATP [cyrosol] + H2O [cyrosol] + BIOT [extracellular] => H+ [cyrosol] + ADP [cyrosol] + Phosphate [cyrosol] + BIOT [cyrosol]. Biotin ABC transporter, no gene assigned.
- H+ + NADH + Ubiquinone-8 => NAD + Ubiquinol-8 in the cyrosol. NADH dehydrogenase (ubiquinone-8 ) (EC 1.6.5.3), no gene assigned.
- ATP [cyrosol] + H2O [cyrosol] + gly-glu-L [extracellular] => H+ [cyrosol] + ADP [cyrosol] + Phosphate [cyrosol] + gly-glu-L [cyrosol]. Dipeptide transport via ABC system (gly-glu), no gene assigned.
- ATP [cyrosol] + H2O [cyrosol] + Molybdate [extracellular] => H+ [cyrosol] + ADP [cyrosol] + Phosphate [cyrosol] + Molybdate [cyrosol]. molybdate transport via ABC system (EC 3.6.3.29), no gene assigned.
- H+ + 2-C-methyl-D-erythritol2-4-cyclodiphosphate + NADH => H2O + NAD + 1-Hydroxy-2-methyl-2-butenyl 4-diphosphate in the cyrosol. MECDPDH, no gene assigned.
- ATP [cyrosol] + H2O [cyrosol] + Zn2+ [extracellular] => H+ [cyrosol] + ADP [cyrosol] + Phosphate [cyrosol] + Zn2+ [cyrosol]. Zinc-ABC transport (EC 3.A.1.15.-, 7.2.2.s), no gene assigned.
- H+ [extracellular] + Uridine [extracellular] <=> H+ [cyrosol] + Uridine [cyrosol]. Uridine ion-coupled transport, no gene assigned.
- dATP + GMP <=> GDP + dADP in the cyrosol. guanylate kinase (GMP:dATP) (EC 2.7.4.8), no gene assigned.
- H+ [extracellular] + Melibiose [extracellular] <=> H+ [cyrosol] + Melibiose [cyrosol]. melibiose transport in via symport, no gene assigned.
- Arsenate [cyrosol] => Arsenate [extracellular]. Arsenate transporter, no gene assigned.
- H+ [extracellular] + Thymidine [extracellular] <=> H+ [cyrosol] + Thymidine [cyrosol]. Thymidine ion-coupled transport, no gene assigned.
- H+ + Malonyl-acyl-carrierprotein- + 12-methyl-tridecanoyl-ACP => CO2 + ACP + 14-methyl-3-oxo-pentadecanoyl-ACP in the cyrosol. 12-methyl-tridecanoyl-ACP:malonyl-[acyl-carrier-protein] C-acyltransferase (decarboxylating) (EC 2.3.1.0), no gene assigned.
- H+ + NADPH + 14-methyl-3-oxo-pentadecanoyl-ACP <=> NADP + 14-methyl-3-hydroxy-pentadecanoyl-ACP in the cyrosol. 14-methyl-3-oxo-pentadecanoyl-ACP:NADP+ oxidoreductase (EC 1.1.1.0), no gene assigned.
- H+ + AMP + Triphosphate <=> ADP + PPi in the cyrosol. adenylate kinase (Inorganic triphosphate) (EC 2.7.4.3), no gene assigned.
- ATP [cyrosol] + H2O [cyrosol] + ethanesulfonate [extracellular] => H+ [cyrosol] + ADP [cyrosol] + Phosphate [cyrosol] + ethanesulfonate [cyrosol]. ethanesulfonate transport via ABC system, no gene assigned.
- H+ + H2CO3 <=> CO2 + H2O in the cyrosol. Carbonic acid hydro-lyase (EC 4.2.1.1), no gene assigned.
- ATP [cyrosol] + H2O [cyrosol] + Gly-Gln [extracellular] => H+ [cyrosol] + ADP [cyrosol] + Phosphate [cyrosol] + Gly-Gln [cyrosol]. Dipeptide transport via ABC system (gly-gln) (EC 3.6.3.23), no gene assigned.
- H+ [extracellular] + L-Isoleucine [extracellular] <=> H+ [cyrosol] + L-Isoleucine [cyrosol]. Branched chain amino acid:H+ symporter (Isoleucine), no gene assigned.
- ATP [cyrosol] + H2O [cyrosol] + gly-asn-L [extracellular] => H+ [cyrosol] + ADP [cyrosol] + Phosphate [cyrosol] + gly-asn-L [cyrosol]. Dipeptide transport via ABC system (gly-asn) (EC 3.A.1.5.-), no gene assigned.
- ATP [cyrosol] + H2O [cyrosol] + Cd2+ [cyrosol] => H+ [cyrosol] + ADP [cyrosol] + Phosphate [cyrosol] + Cd2+ [extracellular]. cadmium transport out via ABC system (EC 3.6.3.3), no gene assigned.
- Ubiquinone-8 + S-Dihydroorotate => Ubiquinol-8 + Orotate in the cyrosol. dihydoorotic acid dehydrogenase (quinone8) (EC 1.3.3.1), no gene assigned.
- ATP [cyrosol] + H2O [cyrosol] + L-Methionine S-oxide [extracellular] => H+ [cyrosol] + ADP [cyrosol] + Phosphate [cyrosol] + L-Methionine S-oxide [cyrosol]. L-methionine S-oxide transport via ABC system, no gene assigned.
- ATP [cyrosol] + H2O [cyrosol] + L-Cysteate [extracellular] => H+ [cyrosol] + ADP [cyrosol] + Phosphate [cyrosol] + L-Cysteate [cyrosol]. cysteate transport via ABC system, no gene assigned.
- ATP [cyrosol] + H2O [cyrosol] + Hg2+ [cyrosol] => H+ [cyrosol] + ADP [cyrosol] + Phosphate [cyrosol] + Hg2+ [extracellular]. Mercury (Hg+2) ABC transporter, no gene assigned.
- ATP [cyrosol] + H2O [cyrosol] + butanesulfonate [extracellular] => H+ [cyrosol] + ADP [cyrosol] + Phosphate [cyrosol] + butanesulfonate [cyrosol]. butanesulfonate transport via ABC system, no gene assigned.
- H2O + 2-tetradec-7-enoyl-sn-glycerol 3-phosphate => H+ + Glycerol-3-phosphate + tetradecenoate in the cyrosol. Lysophospholipase L2 (2-acylglycerophosphotidate, n-C14:1) (EC 3.1.1.5), no gene assigned.
- H+ [extracellular] + Sulfate [extracellular] <=> H+ [cyrosol] + Sulfate [cyrosol]. sulfate transport in via proton symport (EC 2.A.53.-.-), encoded by unknown gene.
- H+ + Malonyl-acyl-carrierprotein- + 10-methyl-undecanoyl-ACP => CO2 + ACP + 12-methyl-3-oxo-tridecanoyl-ACP in the cyrosol. 10-methyl-undecanoyl-ACP:malonyl-[acyl-carrier-protein] C-acyltransferase (decarboxylating) (EC 2.3.1.0), no gene assigned.
- H+ + NADPH + 12-methyl-3-oxo-tridecanoyl-ACP <=> NADP + 12-methyl-3-hydroxy-tridecanoyl-ACP in the cyrosol. 12-methyl-3-oxo-tridecanoyl-ACP:NADP+ oxidoreductase (EC 1.1.1.0), no gene assigned.
- H+ [extracellular] + L-Lactate [extracellular] <=> H+ [cyrosol] + L-Lactate [cyrosol]. L-lactate reversible transport via proton symport, no gene assigned.
- Ubiquinone-8 + L-Lactate => Pyruvate + Ubiquinol-8 in the cyrosol. L-Lactate dehydrogenase (ubiquinone) (EC 1.1.2.3), no gene assigned.
- ATP + NH3 + Undecaprenyl-diphospho-N-acetylmuramoyl-(N-acetylglucosamine)-L-alanyl-D-glutamyl-L-lysyl-D-alanyl-D-alanine => H+ + ADP + Phosphate + Undecaprenyl-diphospho-N-acetylmuramoyl-(N-acetylglucosamine)-L-alanyl-D-glutaminyl-L-lysyl-D-alanyl-D-alanine in the cyrosol. Undecaprenyl-diphospho-N-acetylmuramoyl-(N-acetylglucosamine)- (EC 6.3.1.2), no gene assigned.
- ATP [cyrosol] + H2O [cyrosol] + L-alanylglycine [extracellular] => H+ [cyrosol] + ADP [cyrosol] + Phosphate [cyrosol] + L-alanylglycine [cyrosol]. Dipeptide transport via ABC system (ala-gly) (EC 3.6.3.23), no gene assigned.
- ATP [cyrosol] + H2O [cyrosol] + MOPS [extracellular] => H+ [cyrosol] + ADP [cyrosol] + Phosphate [cyrosol] + MOPS [cyrosol]. MOPS transport via ABC system, no gene assigned.
- H+ [extracellular] + Deoxyuridine [extracellular] <=> H+ [cyrosol] + Deoxyuridine [cyrosol]. deoxyuridine transport in via proton symport, no gene assigned.
- ATP [cyrosol] + H2O [cyrosol] + Cbl [extracellular] => H+ [cyrosol] + ADP [cyrosol] + Phosphate [cyrosol] + Cbl [cyrosol]. Cob(1)alamin transport via ABC system (EC 3.6.3.33), no gene assigned.
- H2O + NAD + Aminoacetaldehyde => Glycine + 2 H+ + NADH in the cyrosol. aldehyde dehydrogenase (aminoacetaldehyde, NAD), no gene assigned.
- H+ [extracellular] + L-Tryptophan [extracellular] <=> H+ [cyrosol] + L-Tryptophan [cyrosol]. L-tryptophan transport in via proton symport (EC 2.A.3.1.-), no gene assigned.
- H+ [cyrosol] + Na+ [extracellular] <=> Na+ [cyrosol] + H+ [extracellular]. Proton sodium antiport, no gene assigned.
- ATP [cyrosol] + H2O [cyrosol] + Gly-Met [extracellular] => H+ [cyrosol] + ADP [cyrosol] + Phosphate [cyrosol] + Gly-Met [cyrosol]. Dipeptide transport via ABC system (gly-met) (EC 3.6.3.23), no gene assigned.
- H+ [extracellular] + Uracil [extracellular] <=> H+ [cyrosol] + Uracil [cyrosol]. Uracil ion-coupled transport (EC 2.A.40.-.-), no gene assigned.
- ATP [cyrosol] + H2O [cyrosol] + Pb [cyrosol] => H+ [cyrosol] + ADP [cyrosol] + Phosphate [cyrosol] + Pb [extracellular]. Lead (Pb+2) ABC transporter, no gene assigned.
- H+ [extracellular] + Adenosine [extracellular] <=> H+ [cyrosol] + Adenosine [cyrosol]. ADNt2r, no gene assigned.
- H+ [extracellular] + D-Alanine [extracellular] <=> H+ [cyrosol] + D-Alanine [cyrosol]. D-alanine transport in via proton symport (EC 2.A.3.1.-), no gene assigned.
- 24 ATP + 24 D-Alanine + Isoheptadecanoyllipoteichoic acid (n=24), linked, unsubstituted => 24 PPi + 24 AMP + Isoheptadecanoyllipoteichoic acid (n=24), linked, D-alanine substituted in the cyrosol. isoheptadecanoyl-lipoteichoic acid synthesis (n=24), unlinked, D-alanine substituted, encoded by unknown gene.
- 24 ATP + 24 D-Alanine + Stearoyllipoteichoic acid (n=24), linked, unsubstituted => 24 PPi + 24 AMP + Stearoyllipoteichoic acid (n=24), linked, D-alanine substituted in the cyrosol. stearoyl-lipoteichoic acid synthesis (n=24), unlinked, D-alanine substituted, encoded by unknown gene.
- 24 ATP + 24 D-Alanine + Anteisoheptadecanoyllipoteichoic acid (n=24), linked, unsubstituted => 24 PPi + 24 AMP + Anteisoheptadecanoyllipoteichoic acid (n=24), linked, D-alanine substituted in the cyrosol. anteisoheptadecanoyl-lipoteichoic acid synthesis (n=24), unlinked, D-alanine substituted, encoded by unknown gene.
- ATP [cyrosol] + H2O [cyrosol] + Maltose [extracellular] => H+ [cyrosol] + ADP [cyrosol] + Phosphate [cyrosol] + Maltose [cyrosol]. Maltose-ABC transport (EC 3.6.3.18, 3.6.3.19, 3.A.1.1.-), no gene assigned.
- ATP [cyrosol] + H2O [cyrosol] + Gly-Phe [extracellular] => ADP [cyrosol] + Phosphate [cyrosol] + Gly-Phe [cyrosol]. Gly-Phe ABC transporters (EC 3.A.1.5.-), no gene assigned.
- Urea [extracellular] <=> Urea [cyrosol]. Urea transport via facilitate diffusion, encoded by unknown gene.
- ATP [cyrosol] + H2O [cyrosol] + Vitamin B12r [extracellular] => H+ [cyrosol] + ADP [cyrosol] + Phosphate [cyrosol] + Vitamin B12r [cyrosol]. Cobalamin uptake in via ABC transport (EC 3.6.3.33), no gene assigned.
- ATP [cyrosol] + H2O [cyrosol] + ala-L-Thr-L [extracellular] => H+ [cyrosol] + ADP [cyrosol] + ala-L-Thr-L [cyrosol] + Phosphate [cyrosol]. Dipeptide transport via ABC system (ala-thr) (EC 3.A.1.5.-), no gene assigned.
- ATP [cyrosol] + H2O [cyrosol] + D-Methionine [extracellular] => H+ [cyrosol] + ADP [cyrosol] + Phosphate [cyrosol] + D-Methionine [cyrosol]. D-Methionine-ABC transport (EC 7.4.2.j), no gene assigned.
- ATP [cyrosol] + H2O [cyrosol] + gly-pro-L [extracellular] => H+ [cyrosol] + ADP [cyrosol] + Phosphate [cyrosol] + gly-pro-L [cyrosol]. Dipeptide transport via ABC system (gly-pro-L) (EC 3.A.1.5.-), no gene assigned.
- H2O + gly-pro-L => Glycine + H+ + L-Proline in the cyrosol. aminopeptidase, no gene assigned.
- H2O + PPi => 2 H+ + 2 Phosphate in the cyrosol. Pyrophosphate phosphohydrolase (EC 3.6.1.1), no gene assigned.
- H+ [extracellular] + Riboflavin [extracellular] <=> H+ [cyrosol] + Riboflavin [cyrosol]. riboflavin transport in/out via proton symport, no gene assigned.
- H+ [extracellular] + Deoxycytidine [extracellular] <=> H+ [cyrosol] + Deoxycytidine [cyrosol]. Deoxycytidine ion-coupled transport, no gene assigned.
- ATP [cyrosol] + H2O [cyrosol] + Mg [extracellular] => H+ [cyrosol] + ADP [cyrosol] + Phosphate [cyrosol] + Mg [cyrosol]. magnesium transport via ABC system (EC 3.6.3.2), encoded by unknown gene.
- ATP [cyrosol] + H2O [cyrosol] + fe3 [extracellular] => H+ [cyrosol] + ADP [cyrosol] + Phosphate [cyrosol] + fe3 [cyrosol]. Fe3+-ABC transport (EC 3.6.3.30), encoded by unknown gene.
- H2O + 5-Hydroxyisourate => CO2 + (R)-Allantoin in the cyrosol. rxn04132, encoded by unknown gene.
- H2O + 5-Hydroxyisourate => CO2 + Allantoin in the cyrosol. rxn04133, encoded by unknown gene.
- H2O [cyrosol] => H2O [extracellular]. H2Ot5, encoded by unknown gene.
- CO2 [extracellular] <=> CO2 [cyrosol]. CO2 transport via diffusion, encoded by unknown gene.
- O2 [extracellular] <=> O2 [cyrosol]. O2 transport via diffusion, encoded by unknown gene.
- H+ + L-2-Amino-acetoacetate => CO2 + Aminoacetone in the cyrosol. L-2-amino-3-oxobutanoate decarboxylation (spontaneous), encoded by unknown gene.
- PPi + all trans Decaprenyl diphosphate => Isopentenyldiphosphate + Solanesyl diphosphate in the cyrosol. (E)-nonaprenyl-diphosphate:isopentenyl-diphosphatenonaprenyltranstransferase (EC 2.5.1.-), encoded by unknown gene.
- Isopentenyldiphosphate + pendp => PPi + all-trans-Hexaprenyl diphosphate in the cyrosol. PPTT (EC 2.5.1.-), no gene assigned.
- Isopentenyldiphosphate + all-trans-Hexaprenyl diphosphate => PPi + all-trans-Heptaprenyl diphosphate in the cyrosol. trans-hexaprenyltranstransferase (EC 2.5.1.-), no gene assigned.
- Isopentenyldiphosphate + Geranylgeranyl diphosphate => PPi + pendp in the cyrosol. GGTT (EC 2.5.1.81), no gene assigned.
- Isopentenyldiphosphate + Farnesyldiphosphate => PPi + trans,trans,cis-Geranylgeranyl diphosphate in the cyrosol. Farnesyl diphosphate:Isopentenyl diphosphate farnesyl transferase (EC 2.5.1.-), no gene assigned.
- PPi + Solanesyl diphosphate => Isopentenyldiphosphate + Farnesylfarnesylgeraniol in the cyrosol. (E)-octaprenyl-diphosphate:isopentenyl-diphosphate (EC 2.5.1.11), encoded by unknown gene.
- H+ + Farnesylfarnesylgeraniol + 1-4-Dihydroxy-2-naphthoate => CO2 + PPi + 2-Demethylmenaquinol 8 in the cyrosol. 1,4-dihydroxy-2-naphthoate octaprenyltransferase (EC 2.5.1.74), encoded by unknown gene.
- 2-Demethylmenaquinol 8 + S-Adenosyl-L-methionine => H+ + S-Adenosyl-homocysteine + Menaquinol 8 in the cyrosol. S-adenosylmethione:2-demthylmenaquinole methyltransferase (menaquinone 8) (EC 2.1.1.163), encoded by unknown gene.
- S-Adenosyl-L-methionine + Cobalt-precorrin 2 <=> H+ + S-Adenosyl-homocysteine + Cobalt-precorrin 3 in the cyrosol. S-adenosyl-L-methionine:cobalt-factor-II C20-methyltransferase (EC 2.1.1.151), no gene assigned.
- S-Adenosyl-L-methionine + trans-Aconitate <=> S-Adenosyl-homocysteine + (E)-3-(Methoxycarbonyl)pent-2-enedioate in the cyrosol. S-adenosyl-L-methionine:(E)-prop-1-ene-1,2,3-tricarboxylate (EC 2.1.1.144), no gene assigned.
- NAD [cyrosol] + 2.8 H+ [extracellular] + 2-Demethylmenaquinol 8 [cyrosol] => 3.8 H+ [cyrosol] + NADH [cyrosol] + 2-Demethylmenaquinone 8 [cyrosol]. NADH dehydrogenase (demethylmenaquinone-8 & 2.8 protons) (EC 1.6.5.3), encoded by unknown gene.
- 2-Demethylmenaquinone 8 + Glycolate => Glyoxalate + 2-Demethylmenaquinol 8 in the cyrosol. Glycolate oxidase, no gene assigned.
- H+ + NADH + 2-Demethylmenaquinone 8 => NAD + 2-Demethylmenaquinol 8 in the cyrosol. NADH dehydrogenase (demethylmenaquinone-8 & 0 protons) (EC 1.6.5.2), no gene assigned.
- H+ + 2 H2O + NADP + 2 Citrulline + 2 NO => 2 L-Arginine + NADPH + 3 O2 in the cyrosol. L-Arginine,NADPH:oxygen oxidoreductase (nitric-oxide-forming) (EC 1.14.13.39), encoded by unknown gene.
- Ornithine [cyrosol] + L-Arginine [extracellular] <=> L-Arginine [cyrosol] + Ornithine [extracellular]. arginine/ornithine antiporter, no gene assigned.
- Ornithine [extracellular] => Ornithine [cyrosol]. ornithine transport via diffusion (extracellular to periplasm), encoded by unknown gene.
- O2 + 2-Octaprenyl-6-methoxyphenol => H2O + 2-Octaprenyl-6-methoxy-1,4-benzoquinone in the cyrosol. 2-octaprenyl-6-methoxyphenol hydroxylase, encoded by unknown gene.
- CoA + NAD + 3MOP => CO2 + NADH + 2-Methylbutyryl-CoA in the cyrosol. (S)-3-methyl-2-oxopentanoate:NAD+ 2-oxidoreductase (EC 1.2.1.25), encoded by unknown gene.
- H+ [extracellular] + L-Phenylalanine [extracellular] => H+ [cyrosol] + L-Phenylalanine [cyrosol]. PHEt6 (EC 2.A.3.1.-), encoded by unknown gene.
- H+ [extracellular] + L-Histidine [extracellular] => H+ [cyrosol] + L-Histidine [cyrosol]. HISt2, encoded by unknown gene.
- Succinylbenzoyl-CoA => CoA + 1-4-Dihydroxy-2-naphthoate in the cyrosol. O-Succinylbenzoyl-CoA 1,4-dihydroxy-2-naphthoate-lyase (EC 4.1.3.36), encoded by unknown gene.
- H2O + 30 UDP-N-acetyl-D-galactosamine + 30 UDP-glucose => 30 UMP + 30 UDP + tcam in the cyrosol. TECA4S, encoded by unknown gene.
- H+ [extracellular] + L-Tyrosine [extracellular] => H+ [cyrosol] + L-Tyrosine [cyrosol]. TYRt6 (EC 2.A.3.1.-), encoded by unknown gene.
- 2 Cytochrome c3+ [cyrosol] + 2 H2O [extracellular] => 2 H+ [extracellular] + 2 Cytochrome c2+ [cyrosol] + H2O2 [extracellular]. cytochrome-c peroxidase (EC 1.11.1.5), encoded by unknown gene.
- CoA + NAD + 4MOP => CO2 + NADH + Isovaleryl-CoA in the cyrosol. 4-Methyl-2-oxopentanoate:NAD+ oxidoreductase (EC 1.2.1.25), encoded by unknown gene.
- H+ [cyrosol] + Ca2+ [extracellular] => H+ [extracellular] + Ca2+ [cyrosol]. calcium transport in/out via proton antiporter (EC 2.A.19.-.-), encoded by unknown gene.
- Co2+ [extracellular] => Co2+ [cyrosol]. cobalt transport in/out via permease (no H+), encoded by unknown gene.
- O2 + 2 2-Octaprenylphenol => 2 2-Octaprenyl-6-hydroxyphenol in the cyrosol. 2-octaprenylphenol hydroxylase, encoded by unknown gene.
- H+ [extracellular] + L-Lysine [extracellular] => H+ [cyrosol] + L-Lysine [cyrosol]. L-lysine reversible transport via proton symport, encoded by unknown gene.
- H+ [extracellular] + ocdca [extracellular] => H+ [cyrosol] + ocdca [cyrosol]. Octadecanoate transport via proton symport, encoded by unknown gene.
- 1,2-Diisoheptadecanoyl-sn-glycerol + UDP-glucose => UDP + Monoglucosyl-1,2 diisoheptadecanoylglycerol in the cyrosol. isoheptadecanoyl-UDP-glucosyltransferase (monoglucosyl), encoded by unknown gene.
- UDP-glucose + Monoglucosyl-1,2 diisoheptadecanoylglycerol => UDP + Diglucosyl-1,2 diisoheptadecanoylglycerol in the cyrosol. isoheptadecanoyl-UDP-glucosyltransferase (diglucosyl), encoded by unknown gene.
- 24 CDPglycerol + Diglucosyl-1,2 diisoheptadecanoylglycerol => 24 CMP + Isoheptadecanoyllipoteichoic acid (n=24), linked, unsubstituted in the cyrosol. isoheptadecanoyl-lipoteichoic acid synthesis (n=24), linked, unsubstituted (EC 2.7.8.12), encoded by unknown gene.
- 24 UDP-N-acetylglucosamine + Isoheptadecanoyllipoteichoic acid (n=24), linked, unsubstituted => 24 UDP + Isoheptadecanoyllipoteichoic acid (n=24), linked, N-acetyl-D-glucosamine in the cyrosol. isoheptadecanoyl-lipoteichoic acid synthesis (n=24), linked, N-acetylglucosamine substituted (EC 2.7.8.-), encoded by unknown gene.
- 24 UDP-glucose + Isoheptadecanoyllipoteichoic acid (n=24), linked, unsubstituted => 24 UDP + Isoheptadecanoyllipoteichoic acid (n=24), linked, glucose substituted in the cyrosol. isoheptadecanoyl-lipoteichoic acid synthesis (n=24), linked, glucose substituted (EC 2.4.1.52), encoded by unknown gene.
- UDP-glucose + 1,2-Dianteisoheptadecanoyl-sn-glycerol => UDP + Monoglucosyl-1,2 dianteisoheptadecanoylglycerol in the cyrosol. anteisoheptadecanoyl-UDP-glucosyltransferase (monoglucosyl), encoded by unknown gene.
- UDP-glucose + Monoglucosyl-1,2 dianteisoheptadecanoylglycerol => UDP + Diglucosyl-1,2 dianteisoheptadecanoylglycerol in the cyrosol. anteisoheptadecanoyl-UDP-glucosyltransferase (diglucosyl), encoded by unknown gene.
- 24 CDPglycerol + Diglucosyl-1,2 dianteisoheptadecanoylglycerol => 24 CMP + Anteisoheptadecanoyllipoteichoic acid (n=24), linked, unsubstituted in the cyrosol. anteisoheptadecanoyl-lipoteichoic acid synthesis (n=24), linked, unsubstituted (EC 2.7.8.12), encoded by unknown gene.
- 24 UDP-N-acetylglucosamine + Anteisoheptadecanoyllipoteichoic acid (n=24), linked, unsubstituted => 24 UDP + Anteisoheptadecanoyllipoteichoic acid (n=24), linked, N-acetyl-D-glucosamine in the cyrosol. anteisoheptadecanoyl-lipoteichoic acid synthesis (n=24), linked, N-acetylglucosamine substituted (EC 2.7.8.-), encoded by unknown gene.
- 24 UDP-glucose + Anteisoheptadecanoyllipoteichoic acid (n=24), linked, unsubstituted => 24 UDP + Anteisoheptadecanoyllipoteichoic acid (n=24), linked, glucose substituted in the cyrosol. anteisoheptadecanoyl-lipoteichoic acid synthesis (n=24), linked, glucose substituted (EC 2.4.1.52), encoded by unknown gene.
- 1,2-Diacyl-sn-glycerol dioctadecanoyl + UDP-glucose => UDP + Monoglucosyl-1,2 distearoylglycerol in the cyrosol. stearoyl-UDP-glucosyltransferase (monoglucosyl), encoded by unknown gene.
- UDP-glucose + Monoglucosyl-1,2 distearoylglycerol => UDP + Diglucosyl-1,2 distearoylglycerol in the cyrosol. stearoyl-UDP-glucosyltransferase (diglucosyl), encoded by unknown gene.
- 24 CDPglycerol + Diglucosyl-1,2 distearoylglycerol => 24 CMP + Stearoyllipoteichoic acid (n=24), linked, unsubstituted in the cyrosol. stearoyl-lipoteichoic acid synthesis (n=24), linked, unsubstituted (EC 2.7.8.12), encoded by unknown gene.
- 24 UDP-glucose + Stearoyllipoteichoic acid (n=24), linked, unsubstituted => 24 UDP + Stearoyllipoteichoic acid (n=24), linked, glucose substituted in the cyrosol. stearoyl-lipoteichoic acid synthesis (n=24), linked, glucose substituted (EC 2.4.1.52), encoded by unknown gene.
- 24 UDP-N-acetylglucosamine + Stearoyllipoteichoic acid (n=24), linked, unsubstituted => 24 UDP + Stearoyllipoteichoic acid (n=24), linked, N-acetyl-D-glucosamine in the cyrosol. stearoyl-lipoteichoic acid synthesis (n=24), linked, N-acetylglucosamine substituted (EC 2.7.8.-), encoded by unknown gene.
- H+ [extracellular] + Myristic acid [extracellular] => H+ [cyrosol] + Myristic acid [cyrosol]. Tetradecanoate transport via proton symport, encoded by unknown gene.
- H2O + Adenosine 3-5-bisphosphate => H+ + Phosphate + AMP in the cyrosol. Adenosine 3',5'-bisphosphate 3'(2')-phosphohydrolase (EC 3.1.3.7), encoded by unknown gene.
- H2O + AIR => 2 H+ + Phosphate + 0.5 O2 + Toxopyrimidine + Glycolaldehyde in the cyrosol. 4-amino-5-hydroxymethyl-2-methylpyrimidine synthetase, encoded by unknown gene.
- NH3 + H2O2 + Glycolaldehyde => H2O + Aminoethanol + O2 in the cyrosol. Ethanolamine:oxygen oxidoreductase (deaminating) (EC 1.4.3.8), encoded by unknown gene.
- ATP + AIR + H2CO3 => H+ + ADP + Phosphate + 5'-Phosphoribosyl-4-carboxy-5-aminoimidazole in the cyrosol. NCAIR synthetase and NCAIR mutase, encoded by unknown gene.
- H2O + NAD + N2 => NADH + Nitrous oxide in the cyrosol. Nitrogen:(NAD) oxidoreductase (N2O-forming) (EC 1.7.99.6), encoded by unknown gene.
- L-Cysteine [extracellular] => L-Cysteine [cyrosol]. EX_cys_L_e, encoded by unknown gene.
- H+ [extracellular] + Mn2+ [extracellular] => H+ [cyrosol] + Mn2+ [cyrosol]. manganese transport in via proton symport (EC 2.A.55.-.-), encoded by unknown gene.
- ADPglucose + glycogen(n-1) <=> ADP + Glycogen in the cyrosol. glycogen synthase (ADPGlc) (EC 2.4.1.21), no gene assigned.
- H+ + Phosphate + Glycogen <=> glycogen(n-1) + Glucose-1-phosphate in the cyrosol. cpd00155 phosphorylase (EC 2.4.1.1), no gene assigned.
- ATP [cyrosol] + H2O [cyrosol] + D-Ribose [extracellular] => H+ [cyrosol] + ADP [cyrosol] + Phosphate [cyrosol] + D-Ribose [cyrosol]. D-Ribose ABC transport (EC 3.6.3.17), no gene assigned.
- ATP [cyrosol] + H2O [cyrosol] + D-Ribose [cyrosol] => H+ [cyrosol] + ADP [cyrosol] + Phosphate [cyrosol] + D-Ribose [extracellular]. D-ribose transport out via ABC system (EC 3.A.1.2.-), no gene assigned.
- ATP [cyrosol] + H2O [cyrosol] + Cu2+ [extracellular] => H+ [cyrosol] + ADP [cyrosol] + Phosphate [cyrosol] + Cu2+ [cyrosol]. Copper transport via ABC system, no gene assigned.
- ATP [cyrosol] + H2O [cyrosol] + Cu2+ [cyrosol] => H+ [cyrosol] + ADP [cyrosol] + Phosphate [cyrosol] + Cu2+ [extracellular]. Copper export via ATPase (EC 3.6.3.4), no gene assigned.
- S-Adenosyl-L-methionine + Putrescine => CO2 + 5-Methylthioadenosine + Spermidine in the cyrosol. Spermidine synthase, encoded by unknown gene.
- H+ + L-Homoserine + 5-Methylthioadenosine => H2O + S-Adenosyl-L-methionine in the cyrosol. S-Adenosyl-L-methionine hydrolase (EC 3.3.1.2), encoded by unknown gene.